Organism: Mus musculus
Category: Metabolite Pathway / Metabolic

Description:
A triglyceride (TG, triacylglycerol, TAG, or triacylglyceride) is an ester derived from glycerol and three fatty acids. Triglycerides are the main constituents of body fat in humans and other animals, as well as vegetable fat. They are also present in the blood to enable the bidirectional transference of adipose fat and blood glucose from the liver, and are a major component of human skin oils. (Wikipedia) De novo biosynthesis of triglycerides is also known as the phosphatidic acid pathway, and it is mainly associated with the liver and adipose tissue. All membrane-localized enzymes are coloured dark green in the image. First, dihydroxyacetone phosphate (or glycerone phosphate) from glycolysis is used by the cytosolic enzyme glycerol-3-phosphate dehydrogenase [NAD(+)] to synthesize sn-glycerol 3-phosphate. Second, the mitochondrial outer membrane enzyme glycerol-3-phosphate acyltransferase esterifies an acyl-group to the sn-1 position of sn-glycerol 3-phosphate to form 1-acyl-sn-glycerol 3-phosphate (lysophosphatidic acid or LPA). The next three steps are localized to the endoplasmic reticulum membrane. The enzyme 1-acyl-sn-glycerol-3-phosphate acyltransferase converts LPA into phosphatidic acid (1,2-diacyl-sn-glycerol 3-phosphate) by esterifying an acyl-group to the sn-2 position of the glycerol backbone. Next, magnesium-dependent phosphatidate phosphatase catalyzes the conversion of phosphatidic acid into diacylglycerol. Last, the enzyme diacylglycerol O-acyltransferase synthesizes triacylglycerol from diacylglycerol and a fatty acyl-CoA.

Reactions among these elements:
1. Dihydroxyacetone phosphate + NADH => Glycerol 3-phosphate + NAD; catalysed by Glycerol-3-phosphate dehydrogenase [NAD(+)], cytoplasmic (Gpd1)
2. Isodocosanoyl-CoA + Glycerol 3-phosphate => Coenzyme A + LysoPA(i-22:0/0:0); catalysed by Glycerol-3-phosphate acyltransferase (Gpam)
3. LysoPA(i-22:0/0:0) + Isoeicosanoyl-CoA => Coenzyme A + PA(i-22:0/i-20:0); catalysed by 1-Acyl-sn-glycerol-3-phosphate acyltransferase
4. PA(i-22:0/i-20:0) + Water => DG(i-22:0/i-20:0/0:0) + Phosphate; catalysed by Phosphatidate phosphatase
5. DG(i-22:0/i-20:0/0:0) + Heneicosanoyl-CoA => TG(i-22:0/i-20:0/21:0) + Coenzyme A; catalysed by Diacylglycerol O-acyltransferase

Proteins:
Glycerol-3-phosphate dehydrogenase [NAD(+)], cytoplasmic (Gpd1, P13707)

Metabolites:
Coenzyme A; DG(i-22:0/i-20:0/0:0); Dihydroxyacetone phosphate; Glycerol 3-phosphate; Heneicosanoyl-CoA; Hydrogen Ion; Isodocosanoyl-CoA; Isoeicosanoyl-CoA; LysoPA(i-22:0/0:0); NAD; NADH; PA(i-22:0/i-20:0); Phosphate; TG(i-22:0/i-20:0/21:0); Water

References:
PMID 3027100, PMID 3755721, PMID 3015943, PMID 1721057, PMID 16682971, PMID 16141072, PMID 9299423, PMID 14656967, PMID 15367102, PMID 11792863, PMID 11138012, PMID 9789033

Pathway: De Novo Triacylglycerol Biosynthesis TG(i-22:0/i-20:0/21:0) (SMP0149341)